palmitate biosynthesis II (type II fatty acid synthase) in an organism or community that the file does not name
Subsystem of GCA_900637515.1 (dienerlab/2026_strain_course), a genome-scale metabolic model of an organism or community that the file does not name. It holds 76 reactions and 7 genes.

1. Dodecanoyl-[acyl-carrier protein]:malonyl-CoA C-acyltransferase(decarboxylating, oxoacyl- and enoyl-reducing) (rxn05324_c0), EC 1.3.1.9
   H+ + NADH + (2E)-Dodecenoyl-[acp] => NAD + Dodecanoyl-ACP  (cytosol)
   Genes: LR134375_1_1194 or LR134375_1_1201

2. dodecanoyl-[acyl-carrier-protein]:malonyl-[acyl-carrier-protein] C-acyltransferase (decarboxylating) (rxn05345_c0), EC 2.3.1.179, 2.3.1.41
   H+ + Dodecanoyl-ACP + Malonyl-acyl-carrierprotein- => CO2 + 3-oxotetradecanoyl-acp + ACP  (cytosol)
   Genes: LR134375_1_1189 or LR134375_1_1195

3. (3R)-3-Hydroxytetradecanoyl-[acyl-carrier-protein]:NADP+ oxidoreductase (rxn05342_c0), EC 1.1.1.100
   NADP + HMA <=> H+ + NADPH + 3-oxotetradecanoyl-acp  (cytosol)
   Genes: LR134375_1_1192

4. Dodecanoyl-[acyl-carrier-protein] hydrolase (rxn06556_c0), EC 3.1.2.21
   H2O + Dodecanoyl-ACP => H+ + ACP + ddca  (cytosol)
   Genes: LR134375_1_1319 or LR134375_1_1767

5. (3R)-3-Hydroxybutanoyl-[acyl-carrier-protein] hydro-lyase (rxn05329_c0), EC 4.2.1.59
   (R)-3-Hydroxybutanoyl-[acyl-carrier protein] => H2O + But-2-enoyl-[acyl-carrier protein]  (cytosol)

6. Butyryl-[acyl-carrier protein]:malonyl-CoA C-acyltransferase(decarboxylating, oxoacyl- and enoyl-reducing) (rxn05322_c0), EC 1.3.1.9
   H+ + NADH + But-2-enoyl-[acyl-carrier protein] => NAD + Butyryl-ACP  (cytosol)
   Genes: LR134375_1_1194 or LR134375_1_1201

7. butyryl-[acyl-carrier protein]:malonyl-[acyl-carrier-protein] C-acyltransferase (decarboxylating) (rxn05346_c0), EC 2.3.1.179, 2.3.1.41
   H+ + Butyryl-ACP + Malonyl-acyl-carrierprotein- => CO2 + 3-Oxohexanoyl-[acp] + ACP  (cytosol)
   Genes: LR134375_1_1189 or LR134375_1_1195

8. (3R)-3-Hydroxyhexanoyl-[acyl-carrier-protein]:NADP+ oxidoreductase (rxn05337_c0), EC 1.1.1.100
   NADP + D-3-Hydroxyhexanoyl-[acp] <=> H+ + NADPH + 3-Oxohexanoyl-[acp]  (cytosol)
   Genes: LR134375_1_1192

9. 3-hydroxyacyl-[acyl-carrier-protein] dehydratase (n-C4:0) (rxn07981_c0), EC 4.2.1.59
   (R)-3-Hydroxyacyl-[acyl-carrier protein] <=> H2O + But-2-enoyl-[acyl-carrier protein]  (cytosol)

10. (3R)-3-Hydroxybutanoyl-[acyl-carrier-protein] hydro-lyase (rxn05330_c0), EC 4.2.1.59
   D-3-Hydroxyhexanoyl-[acp] <=> H2O + (2E)-Hexenoyl-[acp]  (cytosol)

11. Hexanoyl-[acyl-carrier protein]:malonyl-CoA C-acyltransferase(decarboxylating, oxoacyl- and enoyl-reducing) (rxn05326_c0), EC 1.3.1.9
   H+ + NADH + (2E)-Hexenoyl-[acp] => NAD + Hexanoyl-ACP  (cytosol)
   Genes: LR134375_1_1194 or LR134375_1_1201

12. hexanoyl-[acyl-carrier protein]:malonyl-[acyl-carrier-protein] C-acyltransferase (decarboxylating) (rxn05350_c0), EC 2.3.1.179, 2.3.1.41
   H+ + Hexanoyl-ACP + Malonyl-acyl-carrierprotein- => CO2 + 3-oxooctanoyl-acp + ACP  (cytosol)
   Genes: LR134375_1_1189 or LR134375_1_1195

13. (3R)-3-Hydroxyoctanoyl-[acyl-carrier-protein]:NADP+ oxidoreductase (rxn05341_c0), EC 1.1.1.100
   NADP + (R)-3-Hydroxyoctanoyl-[acyl-carrier protein] <=> H+ + NADPH + 3-oxooctanoyl-acp  (cytosol)
   Genes: LR134375_1_1192

14. (3R)-3-Hydroxypalmitoyl-[acyl-carrier-protein] hydro-lyase (rxn05332_c0), EC 4.2.1.59
   R-3-hydroxypalmitoyl-acyl-carrierprotein- <=> H2O + (2E)-Hexadecenoyl-[acp]  (cytosol)

15. Hexadecanoyl-[acyl-carrier protein]:malonyl-CoA C-acyltransferase(decarboxylating, oxoacyl- and enoyl-reducing) (rxn05328_c0), EC 1.3.1.9
   H+ + NADH + (2E)-Hexadecenoyl-[acp] => NAD + hexadecanoyl-acp  (cytosol)
   Genes: LR134375_1_1194 or LR134375_1_1201

16. trans hexadecenoyl-[acp] reductase (rxn08392_c0), EC 1.3.1.9
   H+ + NADH + (2E)-Hexadecenoyl-[acp] => NAD + Palmitoyl-ACP  (cytosol)
   Genes: LR134375_1_1194 or LR134375_1_1201

17. 3-oxoacyl-[acyl-carrier-protein] synthase (n-C18:0) (rxn08001_c0), EC 2.3.1.179, 2.3.1.41
   H+ + Malonyl-acyl-carrierprotein- + Palmitoyl-ACP => CO2 + ACP + 3-Oxooctadecanoyl-[acyl-carrier protein]  (cytosol)
   Genes: LR134375_1_1189

18. 3-oxoacyl-[acyl-carrier-protein] reductase (n-C18:0) (rxn07992_c0), EC 1.1.1.100
   H+ + NADPH + 3-Oxooctadecanoyl-[acyl-carrier protein] <=> NADP + R-3-Hydroxyoctadecanoyl-acyl-carrierprotein-  (cytosol)
   Genes: LR134375_1_1192

19. 3-hydroxyacyl-[acyl-carrier-protein] dehydratase (n-C18:0) (rxn07979_c0), EC 4.2.1.59
   R-3-Hydroxyoctadecanoyl-acyl-carrierprotein- => H2O + trans-octadec-2-enoyl-[acyl-carrier protein]  (cytosol)

20. (3R)-3-Hydroxybutanoyl-[acyl-carrier-protein] hydro-lyase (rxn05334_c0), EC 4.2.1.59
   (R)-3-Hydroxyoctanoyl-[acyl-carrier protein] => H2O + (2E)-Octenoyl-[acp]  (cytosol)

21. Octanoyl-[acyl-carrier protein]:malonyl-CoA C-acyltransferase(decarboxylating, oxoacyl- and enoyl-reducing) (rxn05325_c0), EC 1.3.1.9
   H+ + NADH + (2E)-Octenoyl-[acp] => NAD + Octanoyl-ACP  (cytosol)
   Genes: LR134375_1_1194 or LR134375_1_1201

22. Octanoyl-[acyl-carrier protein]:malonyl-[acyl-carrier-protein] C-acyltransferase (decarboxylating) (rxn05343_c0), EC 2.3.1.179, 2.3.1.41
   H+ + Octanoyl-ACP + Malonyl-acyl-carrierprotein- => CO2 + 3-oxodecanoyl-acp + ACP  (cytosol)
   Genes: LR134375_1_1189 or LR134375_1_1195

23. (3R)-3-Hydroxydecanoyl-[acyl-carrier-protein]:NADP+ oxidoreductase (rxn05338_c0), EC 1.1.1.100
   H+ + NADPH + 3-oxodecanoyl-acp => NADP + (R)-3-Hydroxydecanoyl-[acyl-carrier protein]  (cytosol)
   Genes: LR134375_1_1192

24. (3R)-3-Hydroxybutanoyl-[acyl-carrier-protein] hydro-lyase (rxn05333_c0), EC 4.2.1.59
   (R)-3-Hydroxydecanoyl-[acyl-carrier protein] <=> H2O + (2E)-Decenoyl-[acp]  (cytosol)

25. Decanoyl-[acyl-carrier protein]:malonyl-CoA C-acyltransferase(decarboxylating, oxoacyl- and enoyl-reducing) (rxn05327_c0), EC 1.3.1.9
   H+ + NADH + (2E)-Decenoyl-[acp] => NAD + Decanoyl-ACP  (cytosol)
   Genes: LR134375_1_1194 or LR134375_1_1201

26. Decanoyl-[acyl-carrier protein]:malonyl-[acyl-carrier-protein] C-acyltransferase (decarboxylating) (rxn05348_c0), EC 2.3.1.179, 2.3.1.41
   H+ + Decanoyl-ACP + Malonyl-acyl-carrierprotein- => CO2 + 3-oxododecanoyl-acp + ACP  (cytosol)
   Genes: LR134375_1_1189 or LR134375_1_1195

27. (3R)-3-Hydroxydodecanoyl-[acyl-carrier-protein]:NADP+ oxidoreductase (rxn05340_c0), EC 1.1.1.100
   NADP + D-3-Hydroxydodecanoyl-[acp] <=> H+ + NADPH + 3-oxododecanoyl-acp  (cytosol)
   Genes: LR134375_1_1192

28. (3R)-3-Hydroxypalmitoyl-[acyl-carrier-protein] hydro-lyase (rxn05335_c0), EC 4.2.1.59
   HMA <=> H2O + (2E)-Tetradecenoyl-[acp]  (cytosol)

29. Tetradecanoyl-[acyl-carrier protein]:malonyl-CoA C-acyltransferase(decarboxylating, oxoacyl- and enoyl-reducing) (rxn05323_c0), EC 1.3.1.9
   H+ + NADH + (2E)-Tetradecenoyl-[acp] => NAD + Myristoyl-ACP  (cytosol)
   Genes: LR134375_1_1194 or LR134375_1_1201

30. Tetradecanoyl-[acyl-carrier protein]:malonyl-[acyl-carrier-protein] C-acyltransferase (decarboxylating) (rxn05344_c0), EC 2.3.1.179, 2.3.1.41
   H+ + Myristoyl-ACP + Malonyl-acyl-carrierprotein- => CO2 + 3-oxohexadecanoyl-acp + ACP  (cytosol)
   Genes: LR134375_1_1189 or LR134375_1_1195

31. (3R)-3-Hydroxypalmitoyl-[acyl-carrier-protein]:NADP+ oxidoreductase (rxn05336_c0), EC 1.1.1.100
   NADP + R-3-hydroxypalmitoyl-acyl-carrierprotein- <=> H+ + NADPH + 3-oxohexadecanoyl-acp  (cytosol)
   Genes: LR134375_1_1192

32. (3R)-3-Hydroxybutanoyl-[acyl-carrier protein]:NADP+ oxidoreductase (rxn05339_c0), EC 1.1.1.100
   NADP + (R)-3-Hydroxybutanoyl-[acyl-carrier protein] <=> H+ + NADPH + Acetoacetyl-ACP  (cytosol)
   Genes: LR134375_1_1192

33. Acyl-[acyl-carrier-protein]:malonyl-[acyl-carrier-protein] C-acyltransferase (decarboxylating) (rxn05347_c0), EC 2.3.1.179, 2.3.1.41
   H+ + Malonyl-acyl-carrierprotein- + Acetyl-ACP => CO2 + Acetoacetyl-ACP + ACP  (cytosol)
   Genes: LR134375_1_1189 or LR134375_1_1195

34. 4-methyl-3-oxo-hexanoyl-ACP:NADP+ oxidoreductase (rxn05360_c0), EC 1.1.1.100
   H+ + NADPH + 4-methyl-3-oxo-hexanoyl-ACP <=> NADP + 4-methyl-3-hydroxy-hexanoyl-ACP  (cytosol)
   Genes: LR134375_1_1192

35. 6-methyl-3-oxo-octanoyl-ACP:NADP+ oxidoreductase (rxn05364_c0), EC 1.1.1.100
   H+ + NADPH + 6-methyl-3-oxo-octanoyl-ACP <=> NADP + 6-methyl-3-hydroxy-octanoyl-ACP  (cytosol)
   Genes: LR134375_1_1192

36. 8-methyl-3-oxo-decanoyl-ACP:NADP+ oxidoreductase (rxn05368_c0), EC 1.1.1.100
   H+ + NADPH + 8-methyl-3-oxo-decanoyl-ACP <=> NADP + 8-methyl-3-hydroxy-decanoyl-ACP  (cytosol)
   Genes: LR134375_1_1192

37. 10-methyl-3-oxo-dodecanoyl-ACP:NADP+ oxidoreductase (rxn05372_c0), EC 1.1.1.100
   H+ + NADPH + 10-methyl-3-oxo-dodecanoyl-ACP <=> NADP + 10-methyl-3-hydroxy-dodecanoyl-ACP  (cytosol)
   Genes: LR134375_1_1192

38. 12-methyl-3-oxo-tetra-decanoyl-ACP:NADP+ oxidoreductase (rxn05376_c0), EC 1.1.1.100
   H+ + NADPH + 12-methyl-3-oxo-tetra-decanoyl-ACP <=> NADP + 12-methyl-3-hydroxy-tetra-decanoyl-ACP  (cytosol)
   Genes: LR134375_1_1192

39. 14-methyl-3-oxo-hexa-decanoyl-ACP:NADP+ oxidoreductase (rxn05380_c0), EC 1.1.1.100
   H+ + NADPH + 14-methyl-3-oxo-hexa-decanoyl-ACP <=> NADP + 14-methyl-3-hydroxy-hexa-decanoyl-ACP  (cytosol)
   Genes: LR134375_1_1192

40. 5-methyl-3-oxo-hexanoyl-ACP:NADP+ oxidoreductase (rxn05385_c0), EC 1.1.1.100
   H+ + NADPH + 5-methyl-3-oxo-hexanoyl-ACP <=> NADP + 5-methyl-3-hydroxy-hexanoyl-ACP  (cytosol)
   Genes: LR134375_1_1192

41. 7-methyl-3-oxo-octanoyl-ACP:NADP+ oxidoreductase (rxn05389_c0), EC 1.1.1.100
   H+ + NADPH + 7-methyl-3-oxo-octanoyl-ACP <=> NADP + 7-methyl-3-hydroxy-octanoyl-ACP  (cytosol)
   Genes: LR134375_1_1192

42. 9-methyl-3-oxo-decanoyl-ACP:NADP+ oxidoreductase (rxn05393_c0), EC 1.1.1.100
   H+ + NADPH + 9-methyl-3-oxo-decanoyl-ACP <=> NADP + 9-methyl-3-hydroxy-decanoyl-ACP  (cytosol)
   Genes: LR134375_1_1192

43. 11-methyl-3-oxo-dodecanoyl-ACP:NADP+ oxidoreductase (rxn05397_c0), EC 1.1.1.100
   H+ + NADPH + 11-methyl-3-oxo-dodecanoyl-ACP <=> NADP + 11-methyl-3-hydroxy-dodecanoyl-ACP  (cytosol)
   Genes: LR134375_1_1192

44. 13-methyl-3-oxo-tetra-decanoyl-ACP:NADP+ oxidoreductase (rxn05401_c0), EC 1.1.1.100
   H+ + NADPH + 13-methyl-3-oxo-tetra-decanoyl-ACP <=> NADP + 13-methyl-3-hydroxy-tetra-decanoyl-ACP  (cytosol)
   Genes: LR134375_1_1192

45. 15-methyl-3-oxo-hexa-decanoyl-ACP:NADP+ oxidoreductase (rxn05405_c0), EC 1.1.1.100
   H+ + NADPH + 15-methyl-3-oxo-hexa-decanoyl-ACP <=> NADP + 15-methyl-3-hydroxy-hexa-decanoyl-ACP  (cytosol)
   Genes: LR134375_1_1192

46. 4-methyl-3-oxo-pentanoyl-ACP:NADP+ oxidoreductase (rxn05410_c0), EC 1.1.1.100
   H+ + NADPH + 4-methyl-3-oxo-pentanoyl-ACP <=> NADP + 4-methyl-3-hydroxy-pentanoyl-ACP  (cytosol)
   Genes: LR134375_1_1192

47. 6-methyl-3-oxo-heptanoyl-ACP:NADP+ oxidoreductase (rxn05414_c0), EC 1.1.1.100
   H+ + NADPH + 6-methyl-3-oxo-heptanoyl-ACP <=> NADP + 6-methyl-3-hydroxy-heptanoyl-ACP  (cytosol)
   Genes: LR134375_1_1192

48. 8-methyl-3-oxo-nonanoyl-ACP:NADP+ oxidoreductase (rxn05418_c0), EC 1.1.1.100
   H+ + NADPH + 8-methyl-3-oxo-nonanoyl-ACP <=> NADP + 8-methyl-3-hydroxy-nonanoyl-ACP  (cytosol)
   Genes: LR134375_1_1192

49. 10-methyl-3-oxo-undecanoyl-ACP:NADP+ oxidoreductase (rxn05422_c0), EC 1.1.1.100
   H+ + NADPH + 10-methyl-3-oxo-undecanoyl-ACP <=> NADP + 10-methyl-3-hydroxy-undecanoyl-ACP  (cytosol)
   Genes: LR134375_1_1192

50. 12-methyl-3-oxo-tridecanoyl-ACP:NADP+ oxidoreductase (rxn05426_c0), EC 1.1.1.100
   H+ + NADPH + 12-methyl-3-oxo-tridecanoyl-ACP <=> NADP + 12-methyl-3-hydroxy-tridecanoyl-ACP  (cytosol)
   Genes: LR134375_1_1192

51. 14-methyl-3-oxo-pentadecanoyl-ACP:NADP+ oxidoreductase (rxn05430_c0), EC 1.1.1.100
   H+ + NADPH + 14-methyl-3-oxo-pentadecanoyl-ACP <=> NADP + 14-methyl-3-hydroxy-pentadecanoyl-ACP  (cytosol)
   Genes: LR134375_1_1192

52. 3-Hydroxyoctodecanoyl-ACP:NADP+ oxidoreductase (rxn05461_c0), EC 1.1.1.100
   H+ + NADPH + 3-Oxooctodecanoyl-ACP <=> NADP + 3-Hydroxyoctodecanoyl-ACP  (cytosol)
   Genes: LR134375_1_1192

53. acyl-[acyl-carrier-protein]:NAD+ oxidoreductase (rxn05994_c0), EC 1.3.1.9
   H+ + NADH + trans-2,3-Dehydroacyl-[acyl-carrier protein] => NAD + Acyl-[acyl-carrier protein]  (cytosol)
   Genes: LR134375_1_1194 or LR134375_1_1201

54. (3R)-3-Hydroxypalmitoyl-[acyl-carrier protein] hydro-lyase (rxn06698_c0), EC 4.2.1.59
   R-3-hydroxypalmitoyl-acyl-carrierprotein- <=> H2O + 2-Hexadecenoyl-[acyl-carrier protein]  (cytosol)

55. rxn07579 (rxn07579_c0), EC 1.3.1.9
   H+ + NADH + (2E)-Octadecenoyl-[acp] => NAD + Stearoyl-[acyl-carrier protein]  (cytosol)
   Genes: LR134375_1_1194 or LR134375_1_1201

56. 3-oxoacyl-[acyl-carrier-protein] synthase (n-C12:1) (rxn07997_c0), EC 2.3.1.179, 2.3.1.41
   H+ + Malonyl-acyl-carrierprotein- + cis-dec-3-enoyl-[acyl-carrier protein] => CO2 + ACP + 3-oxo-cis-dodec-5-enoyl-[acyl-carrier protein]  (cytosol)
   Genes: LR134375_1_1189

57. 3-oxoacyl-[acyl-carrier-protein] reductase (n-C12:1) (rxn07987_c0), EC 1.1.1.100
   H+ + NADPH + 3-oxo-cis-dodec-5-enoyl-[acyl-carrier protein] <=> NADP + (R)-3-hydroxy-cis-dodec-5-enoyl-[acyl-carrier protein]  (cytosol)
   Genes: LR134375_1_1192

58. 3-hydroxyacyl-[acyl-carrier-protein] dehydratase (n-C12:1) (rxn07976_c0), EC 4.2.1.59
   (R)-3-hydroxy-cis-dodec-5-enoyl-[acyl-carrier protein] => H2O + trans-3-cis-5-dodecenoyl-[acyl-carrier protein]  (cytosol)

59. enoyl-[acyl-carrier-protein] reductase (NADH) (n-C12:1) (rxn08386_c0), EC 1.3.1.9
   H+ + NADH + trans-3-cis-5-dodecenoyl-[acyl-carrier protein] <=> NAD + cis-dodec-5-enoyl-[acyl-carrier protein]  (cytosol)
   Genes: LR134375_1_1194 or LR134375_1_1201

60. 3-oxoacyl-[acyl-carrier-protein] synthase (n-C14:1) (rxn07998_c0), EC 2.3.1.179, 2.3.1.41
   H+ + Malonyl-acyl-carrierprotein- + cis-dodec-5-enoyl-[acyl-carrier protein] => CO2 + ACP + 3-oxo-cis-myristol-7-eoyl-[acyl-carrier protein]  (cytosol)
   Genes: LR134375_1_1189

61. 3-oxoacyl-[acyl-carrier-protein] reductase (n-C14:1) (rxn07989_c0), EC 1.1.1.100
   H+ + NADPH + 3-oxo-cis-myristol-7-eoyl-[acyl-carrier protein] <=> NADP + (R)-3-hydroxy-cis-myristol-7-eoyl-[acyl-carrier protein]  (cytosol)
   Genes: LR134375_1_1192

62. 3-hydroxyacyl-[acyl-carrier-protein] dehydratase (n-C14:1) (rxn07977_c0), EC 4.2.1.59
   (R)-3-hydroxy-cis-myristol-7-eoyl-[acyl-carrier protein] => H2O + trans-3-cis-7-myristoleoyl-[acyl-carrier protein]  (cytosol)

63. enoyl-[acyl-carrier-protein] reductase (NADH) (n-C14:1) (rxn08390_c0), EC 1.3.1.9
   H+ + NADH + trans-3-cis-7-myristoleoyl-[acyl-carrier protein] <=> NAD + Tetradecenoyl-ACP  (cytosol)
   Genes: LR134375_1_1194 or LR134375_1_1201

64. 3-oxoacyl-[acyl-carrier-protein] synthase (n-C16:1) (rxn08000_c0), EC 2.3.1.179, 2.3.1.41
   H+ + Malonyl-acyl-carrierprotein- + Tetradecenoyl-ACP => CO2 + ACP + 3-oxo-cis-palm-9-eoyl-[acyl-carrier protein]  (cytosol)
   Genes: LR134375_1_1189

65. 3-oxoacyl-[acyl-carrier-protein] reductase (n-C16:1) (rxn07991_c0), EC 1.1.1.100
   H+ + NADPH + 3-oxo-cis-palm-9-eoyl-[acyl-carrier protein] <=> NADP + (R)-3-hydroxy-cis-palm-9-eoyl-[acyl-carrier protein]  (cytosol)
   Genes: LR134375_1_1192

66. 3-hydroxyacyl-[acyl-carrier-protein] dehydratase (n-C16:1) (rxn07978_c0), EC 4.2.1.59
   (R)-3-hydroxy-cis-palm-9-eoyl-[acyl-carrier protein] => H2O + trans-3-cis-9-palmitoleoyl-[acyl-carrier protein]  (cytosol)

67. enoyl-[acyl-carrier-protein] reductase (NADH) (n-C16:1) (rxn08394_c0), EC 1.3.1.9
   H+ + NADH + trans-3-cis-9-palmitoleoyl-[acyl-carrier protein] <=> NAD + Hexadecenoyl-ACP  (cytosol)
   Genes: LR134375_1_1194 or LR134375_1_1201

68. 3-oxoacyl-[acyl-carrier-protein] synthase (n-C18:1) (rxn08002_c0), EC 2.3.1.179, 2.3.1.41
   H+ + Malonyl-acyl-carrierprotein- + Hexadecenoyl-ACP => CO2 + ACP + 3-oxo-cis-vacc-11-enoyl-[acyl-carrier protein]  (cytosol)
   Genes: LR134375_1_1189

69. 3-oxoacyl-[acyl-carrier-protein] reductase (n-C18:1) (rxn07993_c0), EC 1.1.1.100
   H+ + NADPH + 3-oxo-cis-vacc-11-enoyl-[acyl-carrier protein] <=> NADP + (R)-3-hydroxy-cis-vacc-11-enoyl-[acyl-carrier protein]  (cytosol)
   Genes: LR134375_1_1192

70. 3-hydroxyacyl-[acyl-carrier-protein] dehydratase (n-C18:1) (rxn07980_c0), EC 4.2.1.59
   (R)-3-hydroxy-cis-vacc-11-enoyl-[acyl-carrier protein] => H2O + trans-3-cis-11-vacceoyl-[acyl-carrier protein]  (cytosol)

71. enoyl-[acyl-carrier-protein] reductase (NADH) (n-C18:1) (rxn08398_c0), EC 1.3.1.9
   H+ + NADH + trans-3-cis-11-vacceoyl-[acyl-carrier protein] <=> NAD + Octadecenoyl-ACP  (cytosol)
   Genes: LR134375_1_1194 or LR134375_1_1201

72. b-ketoacyl synthetase (Iso-C14:0) (rxn13667_c0), EC 2.3.1.179, 2.3.1.41
   12 H+ + 8 NADPH + 4 Malonyl-acyl-carrierprotein- + Iso-C6:0 ACP => 4 H2O + 4 CO2 + 8 NADP + 4 ACP + Iso-C14:0 ACP  (cytosol)
   Genes: LR134375_1_1189

73. b-ketoacyl synthetase (Iso-C15:0) (rxn13668_c0), EC 2.3.1.179, 2.3.1.41
   12 H+ + 8 NADPH + 4 Malonyl-acyl-carrierprotein- + Iso-C7:0 ACP => 4 H2O + 4 CO2 + 8 NADP + 4 ACP + iso-C15:0 ACP  (cytosol)
   Genes: LR134375_1_1189

74. b-ketoacyl synthetase (C15:0) (rxn13669_c0), EC 2.3.1.179, 2.3.1.41
   15 H+ + 10 NADPH + 5 Malonyl-acyl-carrierprotein- + Fatty Acid (n-C5:0 ACP) => 5 H2O + 5 CO2 + 10 NADP + 5 ACP + pentadecanoyl-ACP (n-C15:0ACP)  (cytosol)
   Genes: LR134375_1_1189

75. b-ketoacyl synthetase (Iso-C16:0) (rxn13671_c0), EC 2.3.1.179, 2.3.1.41
   15 H+ + 10 NADPH + 5 Malonyl-acyl-carrierprotein- + Iso-C6:0 ACP => 5 H2O + 5 CO2 + 10 NADP + 5 ACP + Iso-C16:0 ACP  (cytosol)
   Genes: LR134375_1_1189

76. b-ketoacyl synthetase (C17:0) (rxn13673_c0), EC 2.3.1.179, 2.3.1.41
   18 H+ + 12 NADPH + 6 Malonyl-acyl-carrierprotein- + Fatty Acid (n-C5:0 ACP) => 6 H2O + 6 CO2 + 12 NADP + 6 ACP + heptadecanoyl-ACP (n-C17:0ACP)  (cytosol)
   Genes: LR134375_1_1189